AGORA2 Escherichia coli STEC C165 02: Fatty acid oxidation
Organism: Escherichia coli STEC C165 02
10 reactions and 8 genes.

reaction | equation | compartment | EC | gene rule | PMID
ACACT2r: acetyl-CoA C-acyltransferase (butanoyl-CoA) (r) | Acetyl-CoA + Butanoyl-CoA ⇌ 3-Oxohexanoyl-CoA + CoA | cytosol | 2.3.1.16 | (BD21_RS24005 or BD21_RS15645 or BD21_RS15050) or (BD21_RS15050 or BD21_RS18180 or BD21_RS15645 or BD21_RS24005) | -
ACACT3r: acetyl-CoA C-acyltransferase (hexanoyl-CoA) (r) | Acetyl-CoA + Hexanoyl-CoA (n-C6:0CoA) ⇌ 3-Oxooctanoyl-CoA + CoA | cytosol | 2.3.1.16 | BD21_RS15050 or BD21_RS24005 or BD21_RS15645 | -
ACACT4r: acetyl-CoA C-acyltransferase (octanoyl-CoA) (r) | Acetyl-CoA + Octanoyl-CoA (n-C8:0CoA) ⇌ 3-Oxodecanoyl-CoA + CoA | cytosol | 2.3.1.16 | BD21_RS15050 or BD21_RS15645 or BD21_RS24005 | -
ACACT5r: acetyl-CoA C-acyltransferase (decanoyl-CoA) (r) | Acetyl-CoA + Decanoyl-CoA (n-C10:0CoA) ⇌ 3-Oxododecanoyl-CoA + CoA | cytosol | 2.3.1.16 | BD21_RS24005 or BD21_RS15645 or BD21_RS15050 | -
ACACT6r: acetyl-CoA C-acyltransferase (dodecanoyl-CoA) (r) | Acetyl-CoA + Dodecanoyl-CoA (n-C12:0CoA) ⇌ 3-Oxotetradecanoyl-CoA + CoA | cytosol | 2.3.1.16 | BD21_RS15645 or BD21_RS24005 or BD21_RS15050 | -
ACACT7r: acetyl-CoA C-acyltransferase (tetradecanoyl-CoA) (r) | Acetyl-CoA + Tetradecanoyl-CoA (n-C14:0CoA) ⇌ 3-oxopalmitoyl-CoA(4-) + CoA | cytosol | 2.3.1.16 | BD21_RS15050 or BD21_RS15645 or BD21_RS24005 | -
ACOATA: Acetyl Coenzyme A Acp Transacylase | acyl carrier protein + Acetyl-CoA ⇌ Acetyl-ACP + CoA | cytosol | 2.3.1.38 | BD21_RS08855 and BD21_RS08835 | -
BBTCOAOX: Butyrobetainyl-CoA conversion to crotonobetainyl-CoA | gamma-butyrobetainyl-CoA + NAD+ ⇌ crotonobetainyl-CoA + H+ + NADH | cytosol | - | - | -
CRNCBCT: crotonobetainyl-CoA: carnitine CoA transferase | L-Carnitine + crotonobetainyl-CoA ⇌ L-Carnitinyl-CoA + crotonobetaine | cytosol | 2.8.3.21 | BD21_RS02915 | -
MCOATA: Malonyl Coenzyme A-Acp Transacylase | acyl carrier protein + Malonyl-CoA ⇌ CoA + Malonyl-[acyl-carrier protein] | cytosol | 2.3.1.85 | BD21_RS08840 | -